Glycerophospholipid metabolism in Ligilactobacillus salivarius
Subsystem of Lactobacillus salivarius strain KLA003 (Tjmoutinho/Lactobacillus), a genome-scale metabolic model of Ligilactobacillus salivarius. It holds 10 reactions and 9 genes.
The model file names no subsystems; reactions are grouped by the subsystem or pathway that their identifiers have in BiGG, VMH, KEGG or MetaCyc, so a group may be only a fragment of its pathway.

reaction | equation | compartment | EC | gene rule | PMID
rxn00758_c: sn-Glycero-3-phosphocholine glycerophosphohydrolase | H2O + Glycerophosphocholine => H+ + Glycerol-3-phosphate + Choline | cytosol | 3.1.4.2, 3.1.4.46 | 1624__SBML_DOTSSBML_DOT__peg_._1371 or 1624__SBML_DOTSSBML_DOT__peg_._734 | -
rxn00612_c: sn-Glycerol-3-phosphate:NADP+ 2-oxidoreductase | NADP + Glycerol-3-phosphate <=> NADPH + H+ + Glycerone-phosphate | cytosol | 1.1.1.94 | 1624__SBML_DOTSSBML_DOT__peg_._827 or 1624__SBML_DOTSSBML_DOT__peg_._827 | -
rxn00611_c: sn-Glycerol-3-phosphate:NAD+ 2-oxidoreductase | NAD + Glycerol-3-phosphate <=> NADH + H+ + Glycerone-phosphate | cytosol | 1.1.1.8, 1.1.1.94 | 1624__SBML_DOTSSBML_DOT__peg_._827 or 1624__SBML_DOTSSBML_DOT__peg_._827 | -
rxn05919_c: Acyl-CoA:glycerone-phosphate O-acyltransferase | Glycerone-phosphate + Acyl-CoA <=> CoA + Acylglycerone phosphate | cytosol | 2.3.1.42 | 1624__SBML_DOTSSBML_DOT__peg_._1372 or 1624__SBML_DOTSSBML_DOT__peg_._1378 | -
rxn00616_c: sn-Glycerol-3-phosphate:(acceptor) 2-oxidoreductase | FAD + H+ + Glycerol-3-phosphate <=> Glycerone-phosphate + FADH2 | cytosol | 1.1.5.3, 1.1.99.5 | 1624__SBML_DOTSSBML_DOT__peg_._2208 | -
rxn01073_c: sn-Glycero-3-phosphoethanolamine glycerophosphohydrolase | H2O + Glycerophosphoethanolamine <=> H+ + Glycerol-3-phosphate + Aminoethanol | cytosol | 3.1.4.2, 3.1.4.46 | 1624__SBML_DOTSSBML_DOT__peg_._1371 or 1624__SBML_DOTSSBML_DOT__peg_._734 | -
rxn00621_c: CTP:sn-glycerol-3-phosphate cytidylyltransferase | CTP + Glycerol-3-phosphate => PPi + CDPglycerol | cytosol | 2.7.7.39 | - | -
rxn00539_c: ethanolamine ammonia-lyase (acetaldehyde-forming) | Aminoethanol <=> NH3 + Acetaldehyde | cytosol | 4.3.1.7 | 1624__SBML_DOTSSBML_DOT__peg_._1923 | -
rxn00751_c: ATP:choline phosphotransferase | ATP + Choline <=> ADP + H+ + Phosphocholine | cytosol | 2.7.1.32 | 1624__SBML_DOTSSBML_DOT__peg_._149 | -
rxn01479_c: CTP:ethanolamine-phosphate cytidylyltransferase | CTP + Phosphoethanolamine <=> PPi + CDPethanolamine | cytosol | 2.7.7.14 | 1624__SBML_DOTSSBML_DOT__peg_._1502 | -

Genes: 1624__SBML_DOTSSBML_DOT__peg_._1923, 1624__SBML_DOTSSBML_DOT__peg_._827, 1624__SBML_DOTSSBML_DOT__peg_._1371, 1624__SBML_DOTSSBML_DOT__peg_._734, 1624__SBML_DOTSSBML_DOT__peg_._1502, 1624__SBML_DOTSSBML_DOT__peg_._149, 1624__SBML_DOTSSBML_DOT__peg_._1372, 1624__SBML_DOTSSBML_DOT__peg_._1378, 1624__SBML_DOTSSBML_DOT__peg_._2208